One subsystem of bin40.fa_assembly.RAST.mdl (vicru93/Community-scale-metabolic-modelling-in-AD), a genome-scale metabolic model of an organism or community that the file does not name: 4 reactions and 10 genes.
The model file names no subsystems; reactions are grouped by the subsystem or pathway that their identifiers have in BiGG, VMH, KEGG or MetaCyc, so a group may be only a fragment of its pathway.

1. glycerol:NAD+ 2-oxidoreductase, EC 1.1.1.6
   NAD + Glycerol <=> NADH + H+ + Glycerone  (cytosol)
   Genes: bin40.fa_assembly.RAST.CDS.820_mRNA and bin40.fa_assembly.RAST.CDS.820

2. ATP:glycerol 3-phosphotransferase, EC 2.7.1.30
   ATP + Glycerol => ADP + H+ + Glycerol-3-phosphate  (cytosol)
   Genes: bin40.fa_assembly.RAST.CDS.353 and bin40.fa_assembly.RAST.CDS.922_mRNA and bin40.fa_assembly.RAST.CDS.922 and bin40.fa_assembly.RAST.CDS.353_mRNA

3. Glycerol:NAD+ oxidoreductase, EC 1.1.1.21, 1.1.1.72, 1.1.1.-, 1.1.1.1
   NAD + Glycerol <=> NADH + H+ + D-Glyceraldehyde  (cytosol)
   Genes: bin40.fa_assembly.RAST.CDS.1230 and bin40.fa_assembly.RAST.CDS.1230_mRNA

4. D-Glyceraldehyde:NAD+ oxidoreductase, EC 1.2.1.3
   H2O + NAD + D-Glyceraldehyde => NADH + 2 H+ + Glycerate  (cytosol)
   Genes: bin40.fa_assembly.RAST.CDS.916_mRNA and bin40.fa_assembly.RAST.CDS.916

Genes: bin40.fa_assembly.RAST.CDS.820_mRNA, bin40.fa_assembly.RAST.CDS.820, bin40.fa_assembly.RAST.CDS.353, bin40.fa_assembly.RAST.CDS.922_mRNA, bin40.fa_assembly.RAST.CDS.922, bin40.fa_assembly.RAST.CDS.353_mRNA, bin40.fa_assembly.RAST.CDS.1230, bin40.fa_assembly.RAST.CDS.1230_mRNA, bin40.fa_assembly.RAST.CDS.916_mRNA, bin40.fa_assembly.RAST.CDS.916

Subsystem: Glycerolipid metabolism